One subsystem of AGORA 1.03 Eubacterium hallii DSM 3353, a genome-scale metabolic model of Eubacterium hallii DSM 3353: 13 reactions and 9 genes.

1. 1-deoxy-D-xylulose 5-phosphate synthase, EC 2.2.1.7
   Glyceraldehyde 3-phosphate + proton + pyruvate => carbon dioxide + 1-deoxy-D-xylulose 5-phosphate  (cytosol)
   Genes: 411469.3.peg.135

2. 1-deoxy-D-xylulose reductoisomerase, reversible
   1-deoxy-D-xylulose 5-phosphate + proton + Nicotinamide adenine dinucleotide phosphate - reduced <=> 2-C-methyl-D-erythritol 4-phosphate + Nicotinamide adenine dinucleotide phosphate  (cytosol)
   Genes: 411469.3.peg.1093

3. 2-C-methyl-D-erythritol 4-phosphate cytidylyltransferase, EC 2.7.7.60
   2-C-methyl-D-erythritol 4-phosphate + CTP + proton => 4-(cytidine 5-diphospho)-2-C-methyl-D-erythritol + Diphosphate  (cytosol)
   Genes: 411469.3.peg.1573 or 411469.3.peg.2625

4. 4-(cytidine 5-diphospho)-2-C-methyl-D-erythritol kinase, EC 2.7.1.148
   4-(cytidine 5-diphospho)-2-C-methyl-D-erythritol + ATP => 2-phospho-4-(cytidine 5-diphospho)-2-C-methyl-D-erythritol + ADP + proton  (cytosol)
   Genes: 411469.3.peg.768

5. 2-C-methyl-D-erythritol 2,4-cyclodiphosphate synthase, EC 4.6.1.12
   2-phospho-4-(cytidine 5-diphospho)-2-C-methyl-D-erythritol => 2-C-methyl-D-erythritol 2,4-cyclodiphosphate + CMP  (cytosol)
   Genes: 411469.3.peg.2444

6. 2C-methyl-D-erythritol 2,4 cyclodiphosphate dehydratase
   2-C-methyl-D-erythritol 2,4-cyclodiphosphate + Nicotinamide adenine dinucleotide - reduced => 1-hydroxy-2-methyl-2-(E)-butenyl 4-diphosphate + Water + Nicotinamide adenine dinucleotide  (cytosol)
   Genes: 411469.3.peg.1095

7. 1-hydroxy-2-methyl-2-(E)-butenyl 4-diphosphate reductase (dmpp), EC 1.17.1.2
   1-hydroxy-2-methyl-2-(E)-butenyl 4-diphosphate + proton + Nicotinamide adenine dinucleotide - reduced => Dimethylallyl diphosphate + Water + Nicotinamide adenine dinucleotide  (cytosol)
   Genes: 411469.3.peg.1488

8. 4-hydroxy-3-methylbut-2-enyl diphosphate reductase (NADP), reversible
   1-hydroxy-2-methyl-2-(E)-butenyl 4-diphosphate + proton + Nicotinamide adenine dinucleotide phosphate - reduced <=> Dimethylallyl diphosphate + Water + Nicotinamide adenine dinucleotide phosphate  (cytosol)
   Genes: 411469.3.peg.1488

9. 1-hydroxy-2-methyl-2-(E)-butenyl 4-diphosphate reductase (ipdp), EC 1.17.1.2
   1-hydroxy-2-methyl-2-(E)-butenyl 4-diphosphate + proton + Nicotinamide adenine dinucleotide - reduced => Water + Isopentenyl diphosphate + Nicotinamide adenine dinucleotide  (cytosol)
   Genes: 411469.3.peg.1488

10. geranylgeranyltranstransferase, EC 2.5.1.81
   2-trans,6-trans,10-trans-geranylgeranyl diphosphate(3-) + Isopentenyl diphosphate => all-trans-Pentaprenyl diphosphate + Diphosphate  (cytosol)
   Genes: 411469.3.peg.1515

11. trans-pentaprenyltranstransferase, EC 2.5.1.-
   Isopentenyl diphosphate + all-trans-Pentaprenyl diphosphate => all-trans-Hexaprenyl diphosphate + Diphosphate  (cytosol)
   Genes: 411469.3.peg.1515

12. trans-hexaprenyltranstransferase, EC 2.5.1.-
   all-trans-Hexaprenyl diphosphate + Isopentenyl diphosphate => all-trans-Heptaprenyl diphosphate + Diphosphate  (cytosol)
   Genes: 411469.3.peg.1515

13. isopentenyl-diphosphateNAD(P)+ oxidoreductase
   1-hydroxy-2-methyl-2-(E)-butenyl 4-diphosphate + proton + Nicotinamide adenine dinucleotide phosphate - reduced => Water + Isopentenyl diphosphate + Nicotinamide adenine dinucleotide phosphate  (cytosol)
   Genes: 411469.3.peg.1488

Subsystem: Terpenoid backbone biosynthesis